One subsystem of Pseudomonas_aeruginosa_X9820_SEED_model (liaochen1988/Source_code_for_Pseudomonas_Metabolomics_Paper), a genome-scale metabolic model of Pseudomonas aeruginosa: 13 reactions and 14 genes.
The model file names no subsystems; reactions are grouped by the subsystem or pathway that their identifiers have in BiGG, VMH, KEGG or MetaCyc, so a group may be only a fragment of its pathway.

1. pantetheine amidohydrolase, EC 3.5.1.92
   H2O + Pantetheine ⇌ PAN + Cysteamine  (cytosol_0)
   Genes: fig|287.6627.peg.4411

2. ATP:pantothenate 4'-phosphotransferase, EC 2.7.1.33
   ATP + PAN ⇌ ADP + H+ + 4-phosphopantothenate  (cytosol_0)
   Genes: fig|287.6627.peg.682

3. 4 Phosphopantothenate L cysteine ligase, EC 6.3.2.5
   CTP + L-Cysteine + 4-phosphopantothenate → PPi + CMP + 2 H+ + (R)-4'-Phosphopantothenoyl-L-cysteine  (cytosol_0)
   Genes: fig|287.6627.peg.5747

4. N-[(R)-4'-Phosphopantothenoyl]-L-cysteine carboxy-lyase, EC 4.1.1.36
   H+ + (R)-4'-Phosphopantothenoyl-L-cysteine → CO2 + Phosphopantetheine  (cytosol_0)
   Genes: fig|287.6627.peg.5747 and fig|287.6627.peg.5747

5. ATP:pantetheine-4'-phosphate adenylyltransferase, EC 2.7.7.3
   ATP + Phosphopantetheine ⇌ PPi + Dephospho-CoA  (cytosol_0)
   Genes: fig|287.6627.peg.377

6. ATP:dephospho-CoA 3'-phosphotransferase, EC 2.7.1.24
   ATP + Dephospho-CoA → ADP + CoA + H+  (cytosol_0)
   Genes: fig|287.6627.peg.4904

7. 4 Phosphopantothenate L cysteine ligase, EC 6.3.2.5, 6.3.2.51
   ATP + L-Cysteine + 4-phosphopantothenate → PPi + AMP + 2 H+ + (R)-4'-Phosphopantothenoyl-L-cysteine  (cytosol_0)
   Genes: fig|287.6627.peg.5747

8. Pantoate NADP 2 oxidoreductase, EC 1.1.1.169
   NADP + Pantoate ⇌ NADPH + H+ + 2-Dehydropantoate  (cytosol_0)
   Genes: (fig|287.6627.peg.4767 or fig|287.6627.peg.3507) or (fig|287.6627.peg.3507 or fig|287.6627.peg.4767)

9. 5 10 Methylenetetrahydrofolate 3 methyl 2 oxobutanoate hydroxymethyltransferase, EC 2.1.2.11
   H2O + 3-Methyl-2-oxobutanoate + 5-10-Methylenetetrahydrofolate ⇌ Tetrahydrofolate + 2-Dehydropantoate  (cytosol_0)
   Genes: (fig|287.6627.peg.5134 or fig|287.6627.peg.3665) or fig|287.6627.peg.5263

10. 2,3-Dihydroxy-3-methylbutanoate:NADP+ oxidoreductase (isomerizing), EC 1.1.1.86
   H+ + NADPH + ALCTT → NADP + 2,3-Dihydroxy-isovalerate  (cytosol_0)
   Genes: unknown gene

11. 2,3-Dihydroxy-3-methylbutanoate hydro-lyase, EC 4.2.1.9
   2,3-Dihydroxy-isovalerate → H2O + 3-Methyl-2-oxobutanoate  (cytosol_0)
   Genes: fig|287.6627.peg.367

12. [Acyl-carrier-protein] 4'-pantetheine-phosphohydrolase, EC 3.1.4.14
   H2O + ACP → 2 H+ + Phosphopantetheine + apo-ACP  (cytosol_0)
   Genes: fig|287.6627.peg.4722

13. CoA:apo-[acyl-carrier-protein] pantetheinephosphotransferase, EC 2.7.8.-, 2.7.8.7
   CoA + apo-ACP ⇌ Adenosine 3-5-bisphosphate + ACP  (cytosol_0)
   Genes: fig|287.6627.peg.4141 or fig|287.6627.peg.4130

Subsystem: Pantothenate and CoA biosynthesis